One subsystem of AGORA2 Enterobacter nov ERR2221249, a genome-scale metabolic model of Enterobacter nov ERR2221249, version 2.01: 6 reactions and 13 genes.

1. Oxaloacetate Decarboxylase, EC 1.1.1.38, 1.1.1.40, 4.1.1.-, 4.1.1.3
   H+ + Oxaloacetate → CO2 + Pyruvate  (cytosol)
   Genes: (ERR2221249.contigs.RAST.CDS.2282 or ERR2221249.contigs.RAST.CDS.568) or (ERR2221249.contigs.RAST.CDS.569 or ERR2221249.contigs.RAST.CDS.2283) or (ERR2221249.contigs.RAST.CDS.1664 or ERR2221249.contigs.RAST.CDS.4907 or ERR2221249.contigs.RAST.CDS.1594)
   KEGG R00219; MetaNetX MNXR102097

2. Propanoate:CoA ligase (AMP-forming) irreversible
   ATP + H+ + Propionate → Propinol adenylate + Diphosphate  (cytosol)
   Genes: ERR2221249.contigs.RAST.CDS.1115

3. Propinol Adenylate:Coa Ligase (AMP-Forming) Ec:6.2.1.17 Ec:6.2.1.1
   Propinol adenylate + CoA ⇌ AMP + H+ + Propanoyl-CoA  (cytosol)
   Genes: ERR2221249.contigs.RAST.CDS.1115
   MetaNetX MNXR5630

4. ATP:(R)-Glycerate 3-Phosphotransferase Ec:2.7.1.31
   ATP + D-glycerate → 3-Phospho-D-glycerate + ADP + H+  (cytosol)
   Genes: ERR2221249.contigs.RAST.CDS.5471 or ERR2221249.contigs.RAST.CDS.683 or ERR2221249.contigs.RAST.CDS.2484 or ERR2221249.contigs.RAST.CDS.1562
   MetaNetX MNXR2756

5. Isocitrate:NADP+ Oxidoreductase (Decarboxylating) Ec:1.1.1.42
   Isocitrate + NADP+ ⇌ oxalatosuccinate(3-) + H+ + NADPH  (cytosol)
   Genes: ERR2221249.contigs.RAST.CDS.3450
   KEGG R01899; MetaNetX MNXR105340

6. Oxalosuccinate:NADP+ Oxidoreductase (Decarboxylating) Ec:1.1.1.42
   oxalatosuccinate(3-) + H+ → 2-Oxoglutarate + CO2  (cytosol)
   Genes: ERR2221249.contigs.RAST.CDS.3450
   KEGG R00268; MetaNetX MNXR105305

Subsystem: Unassigned